AGORA2 Staphylococcus aureus M0035: Vitamin B12 metabolism
Organism: Staphylococcus aureus M0035
11 reactions and 3 genes.

- ATP + Cobinamide + proton ⇌ Adenosyl cobinamide + triphosphate(5-) in the cytosol. Cobinamide adenyltransferase (EC 2.5.1.17), no gene assigned.
- Adenosyl cobinamide + ATP → Adenosyl cobinamide phosphate + ADP + proton in the cytosol. Adenosyl cobinamide kinase (EC 2.7.1.156), no gene assigned.
- Adenosyl cobinamide phosphate + GTP + proton → Adenosine-GDP-cobinamide + Diphosphate in the cytosol. Adenosyl cobinamide phosphate guanyltransferase (EC 2.7.1.156), no gene assigned.
- Adenosine-GDP-cobinamide + N1-(alpha-D-ribosyl)-5,6-dimethylbenzimidazole → Adenosylcobalamin + GMP + proton in the cytosol. Adenosylcobalamin 5-phosphate synthase (EC 3.1.3.73), no gene assigned.
- ATP + Cob(I)alamin + proton ⇌ Adenosylcobalamin + triphosphate(5-) in the cytosol. cob(I)alamin adenosyltransferase (EC 2.5.1.17), no gene assigned.
- 2 S-Adenosyl-L-methionine + Coproporphyrinogen III → 2 Carbon dioxide + 2 5-Deoxyadenosine + 2 L-methionine + Protoporphyrinogen IX in the cytosol. Oxygen Independent coproporphyrinogen-III oxidase (EC 1.3.99.22), no gene assigned.
- N1-(5-Phospho-alpha-D-ribosyl)-5,6-dimethylbenzimidazole + Water → hydrogenphosphate + N1-(alpha-D-ribosyl)-5,6-dimethylbenzimidazole in the cytosol. alpha-ribazole 5-phosphate phosphatase (EC 3.1.3.-), no gene assigned.
- S-Adenosyl-L-methionine + Uroporphyrinogen III ⇌ S-Adenosyl-L-homocysteine + proton + Precorrin 1 in the cytosol. S adenosyl L methionine uroporphyrinogen III C methyltransferase, encoded by SWG_RS13650.
- S-Adenosyl-L-methionine + Precorrin 1 ⇌ S-Adenosyl-L-homocysteine + dihydrosirohydrochlorin in the cytosol. S adenosyl L methionine precorrin 1 C methyltransferase, encoded by SWG_RS13650.
- dihydrosirohydrochlorin + Nicotinamide adenine dinucleotide → proton + Nicotinamide adenine dinucleotide - reduced + sirohydrochlorin in the cytosol. sirohydrochlorin dehydrogenase (NAD) (EC 1.3.1.76, 2.1.1.107), encoded by 1157006.3.1900_2.peg or 1157006.3.2117_1.peg.
- Fe2+ + sirohydrochlorin → 3 proton + Siroheme in the cytosol. sirohydrochlorin ferrochelatase (EC 2.1.1.107, 1.3.1.76, 4.99.1.4), no gene assigned.

Genes: SWG_RS13650, 1157006.3.1900_2.peg, 1157006.3.2117_1.peg